One subsystem of Gut microbiome atlas model msp_0630, a genome-scale metabolic model of [Eubacterium] sp. CAG:161 (metagenomic species pangenome msp_0630): 18 reactions.
The model file names no subsystems; reactions are grouped by the subsystem or pathway that their identifiers have in BiGG, VMH, KEGG or MetaCyc, so a group may be only a fragment of its pathway.

reaction | equation | compartment | EC | gene rule | PMID
ATP:NAD+ 2'-phosphotransferase | ATP + NAD -> NADP + ADP | cytosol | 2.7.1.23 | - | -
ATP:nicotinamide-nucleotide adenylyltransferase | ATP + Nicotinamide ribonucleotide <-> NAD + PPi | cytosol | 2.7.7.1, 2.7.7.18 | - | -
L-aspartate oxidase | O2 + L-Aspartate -> H2O2 + H+ + Iminoaspartate | cytosol | 1.4.3.16 | - | -
quinolinate synthase | Glycerone-phosphate + Iminoaspartate -> 2 H2O + Phosphate + H+ + Quinolinate | cytosol | 2.5.1.72 | - | -
Nicotinate-nucleotide:pyrophosphate phosphoribosyltransferase | CO2 + PPi + Nicotinate ribonucleotide <-> 2 H+ + PRPP + Quinolinate | cytosol | 2.4.2.19 | - | -
Nicotinate D-ribonucleotide:pyrophosphate phosphoribosyltransferase | PPi + Nicotinate ribonucleotide <-> H+ + PRPP + Niacin | cytosol | 2.4.2.11 | - | -
Nicotinate D-ribonucleoside:orthophosphate ribosyltransferase | Phosphate + Nicotinate D-ribonucleoside <-> Niacin + Ribose 1-phosphate | cytosol | 2.4.2.1 | - | -
N-Ribosylnicotinamide:orthophosphate ribosyltransferase | Phosphate + N-Ribosylnicotinamide <-> Nicotinamide + Ribose 1-phosphate | cytosol | 2.4.2.1 | - | -
Nicotinamide amidohydrolase | H2O + Nicotinamide -> NH3 + Niacin | cytosol | 3.5.1.19 | - | -
Nicotinamide-D-ribonucleotide amidohydrolase | H2O + Nicotinamide ribonucleotide -> NH3 + Nicotinate ribonucleotide | cytosol | 3.5.1.42 | - | -
ATP:nicotinamide-nucleotide adenylyltransferase | ATP + Nicotinate ribonucleotide <-> PPi + Deamido-NAD | cytosol | 2.7.7.1, 2.7.7.18 | - | -
Deamido-NAD+:L-glutamine amido-ligase (AMP-forming) | H2O + ATP + L-Glutamine + Deamido-NAD -> NAD + PPi + AMP + L-Glutamate | cytosol | 6.3.5.1 | - | -
Nicotinate D-ribonucleotide phosphohydrolase | H2O + Nicotinate ribonucleotide -> Phosphate + H+ + Nicotinate D-ribonucleoside | cytosol | 3.1.3.5 | - | -
Nicotinamide ribonucleotide phosphohydrolase | H2O + Nicotinamide ribonucleotide -> Phosphate + H+ + N-Ribosylnicotinamide | cytosol | 3.1.3.5 | - | -
2,3-Dimethylmalate hydro-lyase | 2,3-Dimethylmalate <-> H2O + Dimethylmaleic acid | cytosol | 4.2.1.85 | - | -
Pyrazinamidase | H2O + Maleamate -> NH3 + Maleate | cytosol | 3.5.1.- | - | -
L-aspartate:NADP+ oxidoreductase (deaminating) | NADP + L-Aspartate -> NADPH + 2 H+ + Iminoaspartate | cytosol | 1.4.1.21 | - | -
L-aspartate:NAD+ oxidoreductase (deaminating) | NAD + L-Aspartate -> NADH + 2 H+ + Iminoaspartate | cytosol | 1.4.1.21 | - | -

Subsystem: Nicotinate and nicotinamide metabolism